Nucleotide metabolism - Ralstonia insidiosa
KEGG pathway rin01232
Organism: Ralstonia insidiosa (Prokaryotes > Bacteria > Betaproteobacteria > Ralstonia)
The steps and any description are KEGG's general ones. This genome's genes are matched to them by orthology.
Class: Pathway map

## Deoxyribonucleotide biosynthesis, ADP/GDP/CDP/UDP => dATP/dGTP/dCTP/dUTP (module M00053, complete in this genome)
1) ADP => dADP. dADP + Thioredoxin disulfide + H2O <=> Thioredoxin + ADP (R02017, EC 1.17.4.1). Catalysed by ribonucleoside-diphosphate reductase alpha chain: ACS15_3098; ribonucleoside-diphosphate reductase beta chain: ACS15_3097.
2) dADP <=> dATP. ATP + dADP <=> ADP + dATP (R01137, EC 2.7.4.6). Catalysed by nucleoside-diphosphate kinase: ndk (ACS15_2155).
3) New starting compound: GDP => dGDP. dGDP + Thioredoxin disulfide + H2O <=> GDP + Thioredoxin (R02019, EC 1.17.4.1). Catalysed by ribonucleoside-diphosphate reductase alpha chain: ACS15_3098; ribonucleoside-diphosphate reductase beta chain: ACS15_3097.
4) dGDP <=> dGTP. ATP + dGDP <=> ADP + dGTP (R01857, EC 2.7.4.6). Catalysed by nucleoside-diphosphate kinase: ndk.
5) New starting compound: CDP => dCDP. dCDP + Thioredoxin disulfide + H2O <=> Thioredoxin + CDP (R02024, EC 1.17.4.1). Catalysed by ribonucleoside-diphosphate reductase alpha chain: ACS15_3098; ribonucleoside-diphosphate reductase beta chain: ACS15_3097.
6) dCDP <=> dCTP. ATP + dCDP <=> ADP + dCTP (R02326, EC 2.7.4.6). Catalysed by nucleoside-diphosphate kinase: ndk.
7) New starting compound: UDP <=> dUDP. dUDP + Thioredoxin disulfide + H2O <=> Thioredoxin + UDP (R02018, EC 1.17.4.1). Catalysed by ribonucleoside-diphosphate reductase alpha chain: ACS15_3098; ribonucleoside-diphosphate reductase beta chain: ACS15_3097.
8) dUDP <=> dUTP. ATP + dUDP <=> ADP + dUTP (R02331, EC 2.7.4.6). Catalysed by nucleoside-diphosphate kinase: ndk.

## Pyrimidine deoxyribonucleotide biosynthesis, UDP => dTTP (module M00938, complete in this genome)
1) UDP <=> dUDP. Reaction R02018 (ACS15_3098, ACS15_3097), as in step 7 of module M00053.
2) dUDP <=> dUTP. Reaction R02331 (ndk), as in step 8 of module M00053.
3) dUTP => dUMP. dUTP + H2O <=> dUMP + Diphosphate (R02100, EC 3.6.1.23). Catalysed by dUTP diphosphatase: dut (ACS15_2755).
4) dUMP => dTMP. dUMP + 5,10-Methylenetetrahydrofolate <=> Dihydrofolate + dTMP (R02101, EC 2.1.1.45). Catalysed by thymidylate synthase: thyA (ACS15_2457).
5) dTMP => dTDP. ATP + dTMP <=> ADP + dTDP (R02094, EC 2.7.4.9). Catalysed by dTMP kinase: tmk (ACS15_1692).
6) dTDP <=> dTTP. ATP + dTDP <=> ADP + dTTP (R02093, EC 2.7.4.6). Catalysed by nucleoside-diphosphate kinase: ndk.

## Guanine ribonucleotide biosynthesis, IMP => GDP,GTP (module M00050, complete in this genome)
1) IMP => Xanthosine 5'-phosphate. IMP + NAD+ + H2O <=> Xanthosine 5'-phosphate + NADH + H+ (R01130, EC 1.1.1.205). Catalysed by IMP dehydrogenase: guaB (ACS15_1922).
2) Xanthosine 5'-phosphate => GMP. ATP + Xanthosine 5'-phosphate + Ammonia <=> AMP + Diphosphate + GMP (R01230, EC 6.3.5.2). Catalysed by GMP synthase (glutamine-hydrolysing): guaA (ACS15_1920), ACS15_2243. Alternatively: ATP + Xanthosine 5'-phosphate + L-Glutamine + H2O <=> AMP + Diphosphate + GMP + L-Glutamate (R01231, EC 6.3.5.2). Catalysed by GMP synthase (glutamine-hydrolysing): guaA, ACS15_2243.
3) GMP <=> GDP. ATP + GMP <=> ADP + GDP (R00332, EC 2.7.4.8). Catalysed by guanylate kinase: gmk (ACS15_1032).
4) GDP <=> GTP. ATP + GDP <=> ADP + GTP (R00330, EC 2.7.4.6). Catalysed by nucleoside-diphosphate kinase: ndk.

## Pyrimidine ribonucleotide biosynthesis, UMP => UDP/UTP,CDP/CTP (module M00052, complete in this genome)
1) UMP <=> UDP. ATP + UMP <=> ADP + UDP (R00158, EC 2.7.4.22). Catalysed by uridylate kinase: pyrH (ACS15_1948).
2) UDP <=> UTP. ATP + UDP <=> ADP + UTP (R00156, EC 2.7.4.6). Catalysed by nucleoside-diphosphate kinase: ndk.
3) UTP => CTP. ATP + UTP + Ammonia <=> ADP + Orthophosphate + CTP (R00571, EC 6.3.4.2). Catalysed by CTP synthase: pyrG (ACS15_2275). Alternatively: ATP + UTP + L-Glutamine + H2O <=> ADP + Orthophosphate + CTP + L-Glutamate (R00573, EC 6.3.4.2). Catalysed by CTP synthase: pyrG.
4) CTP <=> CDP. ATP + CDP <=> ADP + CTP (R00570, EC 2.7.4.6). Catalysed by nucleoside-diphosphate kinase: ndk.

## Adenine ribonucleotide degradation, AMP => Urate (module M00958, complete in this genome)
1) AMP => IMP. Reaction R00181. No gene is listed for this step.
2) IMP => Inosine. IMP + H2O <=> Inosine + Orthophosphate (R01126, EC 3.1.3.5). Catalysed by 5'-nucleotidase: ACS15_3486; 5'/3'-nucleotidase: surE (ACS15_2162); 5'-nucleotidase / UDP-sugar diphosphatase: ACS15_2543.
3) From the substrate of step 1: AMP => Adenosine. AMP + H2O <=> Adenosine + Orthophosphate (R00183, EC 3.1.3.5). Catalysed by 5'-nucleotidase: ACS15_3486; 5'/3'-nucleotidase: surE; 5'-nucleotidase / UDP-sugar diphosphatase: ACS15_2543.
4) Adenosine => Inosine. Adenosine + H2O <=> Inosine + Ammonia (R01560, EC 3.5.4.4). Catalysed by purine-nucleoside/S-methyl-5'-thioadenosine phosphorylase / adenosine deaminase: ACS15_1567.
5) Inosine <=> Hypoxanthine. Inosine + Orthophosphate <=> Hypoxanthine + alpha-D-Ribose 1-phosphate (R01863, EC 2.4.2.1). Catalysed by purine-nucleoside/S-methyl-5'-thioadenosine phosphorylase / adenosine deaminase: ACS15_1567; purine/pyrimidine-nucleoside phosphorylase: ACS15_2851.
6) Hypoxanthine => Xanthine. Hypoxanthine + NAD+ + H2O <=> Xanthine + NADH + H+ (R01768, EC 1.17.1.4). Catalysed by xanthine dehydrogenase small subunit: xdhA (ACS15_1067); xanthine dehydrogenase large subunit: xdhB (ACS15_1066).
7) Xanthine => Urate. Xanthine + NAD+ + H2O <=> Urate + NADH + H+ (R02103, EC 1.17.1.4). Catalysed by xanthine dehydrogenase small subunit: xdhA; xanthine dehydrogenase large subunit: xdhB.

## Adenine ribonucleotide biosynthesis, IMP => ADP,ATP (module M00049, complete in this genome)
1) IMP => N6-(1,2-Dicarboxyethyl)-AMP. GTP + IMP + L-Aspartate <=> GDP + Orthophosphate + N6-(1,2-Dicarboxyethyl)-AMP (R01135, EC 6.3.4.4). Catalysed by adenylosuccinate synthase: purA (ACS15_2140).
2) N6-(1,2-Dicarboxyethyl)-AMP => AMP. N6-(1,2-Dicarboxyethyl)-AMP <=> Fumarate + AMP (R01083, EC 4.3.2.2). Catalysed by adenylosuccinate lyase: purB (ACS15_3003).
3) AMP <=> ADP. ATP + AMP <=> 2 ADP (R00127, EC 2.7.4.3). Catalysed by adenylate kinase: adk (ACS15_2832).
4) ADP <=> ATP. ATP + NDP <=> ADP + Nucleoside triphosphate (R00331, EC 2.7.4.6). Catalysed by nucleoside-diphosphate kinase: ndk.

## Guanine ribonucleotide degradation, GMP => Urate (module M00959, complete in this genome)
1) GMP => Guanosine. GMP + H2O <=> Guanosine + Orthophosphate (R01227, EC 3.1.3.5). Catalysed by 5'-nucleotidase: ACS15_3486; 5'/3'-nucleotidase: surE; 5'-nucleotidase / UDP-sugar diphosphatase: ACS15_2543.
2) Guanosine <=> Guanine. Guanosine + Orthophosphate <=> Guanine + alpha-D-Ribose 1-phosphate (R02147, EC 2.4.2.1). Catalysed by purine-nucleoside/S-methyl-5'-thioadenosine phosphorylase / adenosine deaminase: ACS15_1567; purine/pyrimidine-nucleoside phosphorylase: ACS15_2851.
3) Guanine => Xanthine. Guanine + H2O <=> Xanthine + Ammonia (R01676, EC 3.5.4.3). Catalysed by guanine deaminase: guaD (ACS15_1063), ACS15_5658.
4) Xanthine => Urate. Reaction R02103 (xdhA, xdhB), as in step 7 of module M00958.

## Further reactions
* AMP => Adenine. AMP + H2O <=> Adenine + D-Ribose 5-phosphate (R00182, EC 3.2.2.4). Catalysed by AMP nucleosidase: amn (ACS15_5640).
* Adenine <=> AMP. AMP + Diphosphate <=> Adenine + 5-Phospho-alpha-D-ribose 1-diphosphate (R00190, EC 2.4.2.7). Catalysed by adenine phosphoribosyltransferase: apt (ACS15_0384).
* Adenine => Hypoxanthine. Adenine + H2O <=> Hypoxanthine + Ammonia (R01244, EC 3.5.4.2). Catalysed by adenine deaminase: ACS15_2575; adenine deaminase: add (ACS15_1064).
* Hypoxanthine => IMP. IMP + Diphosphate <=> Hypoxanthine + 5-Phospho-alpha-D-ribose 1-diphosphate (R01132, EC 2.4.2.8). Catalysed by hypoxanthine phosphoribosyltransferase: ACS15_3109.
* dGTP => Deoxyguanosine. dGTP + H2O <=> Deoxyguanosine + Triphosphate (R01856, EC 3.1.5.1). Catalysed by dGTPase: dgt (ACS15_3329).
* dGMP => Deoxyguanosine. dGMP + H2O <=> Deoxyguanosine + Orthophosphate (R01968, EC 3.1.3.5). Catalysed by 5'-nucleotidase: ACS15_3486; 5'/3'-nucleotidase: surE; 5'-nucleotidase / UDP-sugar diphosphatase: ACS15_2543.
* Guanine => GMP. GMP + Diphosphate <=> Guanine + 5-Phospho-alpha-D-ribose 1-diphosphate (R01229, EC 2.4.2.8). Catalysed by hypoxanthine phosphoribosyltransferase: ACS15_3109.
* dGMP <=> dGDP. ATP + dGMP <=> ADP + dGDP (R02090, EC 2.7.4.8). Catalysed by guanylate kinase: gmk.
* Cytosine => Uracil. Cytosine + H2O <=> Uracil + Ammonia (R00974, EC 3.5.4.1). Catalysed by cytosine/creatinine deaminase: ACS15_1528.
* Uracil => UMP. UMP + Diphosphate <=> Uracil + 5-Phospho-alpha-D-ribose 1-diphosphate (R00966, EC 2.4.2.9). Catalysed by uracil phosphoribosyltransferase: upp (ACS15_0998); pyrimidine operon attenuation protein / uracil phosphoribosyltransferase: ACS15_0746.
* UMP => Uridine. UMP + H2O <=> Uridine + Orthophosphate (R00963, EC 3.1.3.5). Catalysed by 5'-nucleotidase: ACS15_3486; 5'/3'-nucleotidase: surE; 5'-nucleotidase / UDP-sugar diphosphatase: ACS15_2543.
* Uridine <=> Uracil. Uridine + Orthophosphate <=> Uracil + alpha-D-Ribose 1-phosphate (R01876, EC 2.4.2.2). Catalysed by purine/pyrimidine-nucleoside phosphorylase: ACS15_2851.
* CMP => Cytidine. CMP + H2O <=> Cytidine + Orthophosphate (R00511, EC 3.1.3.5). Catalysed by 5'-nucleotidase: ACS15_3486; 5'/3'-nucleotidase: surE; 5'-nucleotidase / UDP-sugar diphosphatase: ACS15_2543.
* CMP <=> CDP. ATP + CMP <=> ADP + CDP (R00512, EC 2.7.4.25). Catalysed by CMP/dCMP kinase: cmk (ACS15_2500).
* Cytidine <=> Cytosine. Cytidine + Orthophosphate <=> Cytosine + alpha-D-Ribose 1-phosphate (R02296, EC 2.4.2.2). Catalysed by purine/pyrimidine-nucleoside phosphorylase: ACS15_2851.
* dUMP => dUDP. ATP + dUMP <=> ADP + dUDP (R02098, EC 2.7.4.9). Catalysed by dTMP kinase: tmk.
* dUMP => Deoxyuridine. dUMP + H2O <=> Deoxyuridine + Orthophosphate (R02102, EC 3.1.3.5). Catalysed by 5'-nucleotidase: ACS15_3486; 5'/3'-nucleotidase: surE; 5'-nucleotidase / UDP-sugar diphosphatase: ACS15_2543.
* dCMP => Deoxycytidine. dCMP + H2O <=> Deoxycytidine + Orthophosphate (R01664, EC 3.1.3.5). Catalysed by 5'-nucleotidase: ACS15_3486; 5'/3'-nucleotidase: surE; 5'-nucleotidase / UDP-sugar diphosphatase: ACS15_2543.
* dCMP <=> dCDP. ATP + dCMP <=> ADP + dCDP (R01665, EC 2.7.4.25). Catalysed by CMP/dCMP kinase: cmk.
* dCTP => dUTP. dCTP + H2O <=> dUTP + Ammonia (R02325, EC 3.5.4.13). Catalysed by dCTP deaminase: dcd (ACS15_2608).
* dTMP => Thymidine. dTMP + H2O <=> Thymidine + Orthophosphate (R01569, EC 3.1.3.5). Catalysed by 5'-nucleotidase: ACS15_3486; 5'/3'-nucleotidase: surE; 5'-nucleotidase / UDP-sugar diphosphatase: ACS15_2543.
* Thymidine <=> Thymine. Thymidine + Orthophosphate <=> Thymine + 2-Deoxy-D-ribose 1-phosphate (R01570, EC 2.4.2.2, 2.4.2.4). Catalysed by thymidine phosphorylase: ACS15_4579; purine/pyrimidine-nucleoside phosphorylase: ACS15_2851.
* dTTP => dTMP. dTTP + H2O <=> dTMP + Diphosphate (R11323, EC 3.6.1.-). Catalysed by nucleoside triphosphate pyrophosphatase: ACS15_0989.
* Adenosine <=> AMP. ATP + Adenosine <=> ADP + AMP (R00185, EC 2.7.1.20). Catalysed by adenosine kinase: ACS15_3073.
* Adenosine <=> Adenine. Adenosine + Orthophosphate <=> Adenine + alpha-D-Ribose 1-phosphate (R01561, EC 2.4.2.1). Catalysed by purine-nucleoside/S-methyl-5'-thioadenosine phosphorylase / adenosine deaminase: ACS15_1567; purine/pyrimidine-nucleoside phosphorylase: ACS15_2851.
* Xanthine => Xanthosine 5'-phosphate. Xanthosine 5'-phosphate + Diphosphate <=> Xanthine + 5-Phospho-alpha-D-ribose 1-diphosphate (R02142, EC 2.4.2.8). Catalysed by hypoxanthine phosphoribosyltransferase: ACS15_3109.
* Xanthosine 5'-phosphate => Xanthosine. Xanthosine 5'-phosphate + H2O <=> Xanthosine + Orthophosphate (R02719, EC 3.1.3.5). Catalysed by 5'-nucleotidase: ACS15_3486; 5'/3'-nucleotidase: surE; 5'-nucleotidase / UDP-sugar diphosphatase: ACS15_2543.
* Xanthosine <=> Xanthine. Xanthosine + Orthophosphate <=> Xanthine + alpha-D-Ribose 1-phosphate (R02297, EC 2.4.2.1). Catalysed by purine/pyrimidine-nucleoside phosphorylase: ACS15_2851.
* UTP => UMP. UTP + H2O <=> UMP + Diphosphate (R00662, EC 3.6.1.-). Catalysed by nucleoside triphosphate pyrophosphatase: ACS15_0989.
* CTP => CMP. CTP + H2O <=> CMP + Diphosphate (R00515, EC 3.6.1.-). Catalysed by nucleoside triphosphate pyrophosphatase: ACS15_0989.
* XTP => Xanthosine 5'-phosphate. XTP + H2O <=> Xanthosine 5'-phosphate + Diphosphate (R02720, EC 3.6.1.66). Catalysed by XTP/dITP diphosphohydrolase: rdgB (ACS15_1027).
* dIDP <=> dITP. ATP + dIDP <=> ADP + dITP (R03530, EC 2.7.4.6). Catalysed by nucleoside-diphosphate kinase: ndk.
* dITP => 2'-Deoxyinosine 5'-phosphate. dITP + H2O <=> 2'-Deoxyinosine 5'-phosphate + Diphosphate (R03531, EC 3.6.1.66). Catalysed by XTP/dITP diphosphohydrolase: rdgB.
* 2'-Deoxyinosine 5'-phosphate => Deoxyinosine. 2'-Deoxyinosine 5'-phosphate + H2O <=> Deoxyinosine + Orthophosphate (R12958, EC 3.1.3.5). Catalysed by 5'-nucleotidase: ACS15_3486; 5'/3'-nucleotidase: surE; 5'-nucleotidase / UDP-sugar diphosphatase: ACS15_2543.
* IDP <=> ITP. ATP + IDP <=> ADP + ITP (R00722, EC 2.7.4.6). Catalysed by nucleoside-diphosphate kinase: ndk.
* dAMP <=> dADP. ATP + dAMP <=> ADP + dADP (R01547, EC 2.7.4.3). Catalysed by adenylate kinase: adk.
* dAMP => Deoxyadenosine. dAMP + H2O <=> Deoxyadenosine + Orthophosphate (R02088, EC 3.1.3.5). Catalysed by 5'-nucleotidase: ACS15_3486; 5'/3'-nucleotidase: surE; 5'-nucleotidase / UDP-sugar diphosphatase: ACS15_2543.

## Modules complete in this genome
* Adenine ribonucleotide biosynthesis, IMP => ADP,ATP (M00049)
* Guanine ribonucleotide biosynthesis, IMP => GDP,GTP (M00050)
* Pyrimidine ribonucleotide biosynthesis, UMP => UDP/UTP,CDP/CTP (M00052)
* Deoxyribonucleotide biosynthesis, ADP/GDP/CDP/UDP => dATP/dGTP/dCTP/dUTP (M00053)
* Pyrimidine deoxyribonucleotide biosynthesis, UDP => dTTP (M00938)
* Guanine ribonucleotide degradation, GMP => Urate (M00959)
* Adenine ribonucleotide degradation, AMP => Urate (M00958)
